Path2Models BMID000000142067: Aminoacyl-tRNA biosynthesis
Organism: Thermococcus sp. CL1
21 reactions and 23 genes.
The model assigns no subsystems; reactions are grouped by the KEGG pathway of their KEGG reaction, so a group may be only a fragment of its pathway. Arrows are two-way because the pipeline did not curate directions.

1. L-Cysteine:tRNA(Cys) ligase (AMP-forming) (MNXR55176_i), EC 6.1.1.16
   H(+) + ATP + L-cysteine zwitterion + tRNA(Cys) <-> diphosphate(3-) + AMP + L-cysteinyl-tRNA(Cys)  (intracellular)
   Genes: cysS [CL1_0029]
   KEGG R03650

2. L-glutamate:tRNA(Glu) ligase (AMP-forming) (MNXR48752_i), EC 6.1.1.17, 6.1.1.24
   ATP + L-glutamate + tRNA(Glu) <-> diphosphate(3-) + AMP + L-glutamyl-tRNA(Glu)  (intracellular)
   Genes: CL1_RS02095 [CL1_0410]
   KEGG R05578

3. Glu-tRNA(Gln):L-glutamine amido-ligase(ADP-forming) (MNXR59559_i), EC 6.3.5.7
   H2O + ATP + L-glutamine zwitterion + L-glutamyl-tRNA(Glu) <-> 2 H(+) + ADP + L-glutamate + Gln-tRNA(Gln) + phosphate  (intracellular)
   Genes: gatD [CL1_0286] or gatE [CL1_0287]
   KEGG R03905

4. L-Isoleucine:tRNA(Ile) ligase (AMP-forming) (MNXR48610_i), EC 6.1.1.5
   H(+) + diphosphate(3-) + AMP + L-isoleucyl-tRNA(Ile) <-> L-isoleucine zwitterion + ATP + tRNA(Ile)  (intracellular)
   Genes: ileS [CL1_0874]
   KEGG R03656

5. L-Asparagine:tRNA(Asn) ligase (AMP-forming) (MNXR48605_i), EC 6.1.1.22
   H(+) + diphosphate(3-) + AMP + Asn-tRNA(Asn) <-> L-asparagine zwitterion + ATP + tRNA(Asn)  (intracellular)
   Genes: CL1_RS03310 [CL1_0636] or asnS [CL1_1712]
   KEGG R03648

6. L-Histidine:tRNA(His) ligase (AMP-forming) (MNXR48609_i), EC 6.1.1.21
   H(+) + diphosphate(3-) + AMP + L-histidyl-tRNA(His) <-> L-histidine zwitterion + ATP + tRNA(His)  (intracellular)
   Genes: hisS [CL1_0963]
   KEGG R03655

7. L-Phenylalanine:tRNA(Ala) ligase (AMP-forming) (MNXR48614_i), EC 6.1.1.20
   H(+) + diphosphate(3-) + AMP + L-phenylalanyl-tRNA(Phe) <-> ATP + tRNA(Phe) + L-phenylalanine  (intracellular)
   Genes: pheT [CL1_0339] or pheS [CL1_0342]
   KEGG R03660

8. L-Arginine:tRNA(Arg) ligase (AMP-forming) (MNXR48603_i), EC 6.1.1.19
   2 H(+) + diphosphate(3-) + AMP + Arg-tRNA(Arg) <-> ATP + L-argininium(1+) + tRNA(Arg)  (intracellular)
   Genes: CL1_RS00905 [CL1_0179]
   KEGG R03646

9. glycine:tRNA(Gly) ligase (AMP-forming) (MNXR48608_i), EC 6.1.1.14
   H(+) + diphosphate(3-) + AMP + glycyl-tRNA(Gly) <-> glycine + ATP + tRNA(Gly)  (intracellular)
   Genes: glyS [CL1_0090]
   KEGG R03654

10. L-Aspartate:tRNA(Asp) ligase (AMP-forming) (MNXR55086_i), EC 6.1.1.12, 6.1.1.23
   ATP + L-aspartate(1-) + tRNA(Asp) <-> diphosphate(3-) + AMP + L-aspartyl-tRNA(Asn)  (intracellular)
   Genes: aspS [CL1_0358]
   KEGG R05577

11. L-Serine:tRNA(Ser) ligase (AMP-forming) (MNXR48615_i), EC 6.1.1.11
   H(+) + diphosphate(3-) + AMP + L-seryl-tRNA(Ser) <-> ATP + L-serine + tRNA(Ser)  (intracellular)
   Genes: serS [CL1_1593]
   KEGG R03662

12. L-serine:tRNASec ligase (AMP-forming) (MNXR60695_i), EC 6.1.1.11
   H(+) + ATP + L-serine + tRNA(Sec) <-> diphosphate(3-) + AMP + L-seryl-tRNA(Sec)  (intracellular)
   Genes: serS [CL1_1593]
   KEGG R08218

13. L-Methionine:tRNAMet ligase (AMP-forming) (MNXR48613_i), EC 6.1.1.10
   H(+) + diphosphate(3-) + AMP + Met-tRNA(Met) <-> ATP + L-methionine zwitterion + tRNA(Met)  (intracellular)
   Genes: metG [CL1_0110]
   KEGG R03659

14. L-Valine:tRNAVal ligase (AMP-forming) (MNXR50045_i), EC 6.1.1.9
   H(+) + diphosphate(3-) + AMP + L-valyl-tRNA(Val) <-> L-valine zwitterion + ATP + tRNA(Val)  (intracellular)
   Genes: CL1_RS10415 [CL1_2026]
   KEGG R03665

15. L-Alanine:tRNA(Ala) ligase (AMP-forming) (MNXR39686_i), EC 6.1.1.7
   H(+) + diphosphate(3-) + AMP + Ala-tRNA(Ala) <-> ATP + L-alanine zwitterion + tRNA(Ala)  (intracellular)
   Genes: alaS [CL1_0957]
   KEGG R03038

16. L-Lysine:tRNALys ligase (AMP-forming) (MNXR55679_i), EC 6.1.1.6
   H(+) + ATP + L-lysinium(1+) + MNXM95609 <-> diphosphate(3-) + AMP + L-lysyl-tRNA(Lys)  (intracellular)
   Genes: lysS [CL1_1329]
   KEGG R03658

17. L-Leucine:tRNA(Leu) ligase (AMP-forming) (MNXR48611_i), EC 6.1.1.4
   H(+) + diphosphate(3-) + AMP + Leu-tRNA(Leu) <-> L-leucine zwitterion + ATP + tRNA(Leu)  (intracellular)
   Genes: leuS [CL1_0558]
   KEGG R03657

18. L-Threonine:tRNA(Thr) ligase (AMP-forming) (MNXR48616_i), EC 6.1.1.3
   H(+) + diphosphate(3-) + AMP + L-threonyl-tRNA(Thr) <-> L-threonine zwitterion + ATP + tRNA(Thr)  (intracellular)
   Genes: CL1_RS01550 [CL1_0307]
   KEGG R03663

19. L-Tryptophan -tRNA(Trp) ligase (AMP-forming) (MNXR48617_i), EC 6.1.1.2
   H(+) + diphosphate(3-) + AMP + L-tryptophyl-tRNA(Trp) <-> ATP + tRNA(Trp) + L-tryptophan zwitterion  (intracellular)
   Genes: CL1_RS05360 [CL1_1035]
   KEGG R03664

20. L-Tyrosine:tRNA(Tyr) ligase (AMP-forming) (MNXR39679_i), EC 6.1.1.1
   H(+) + diphosphate(3-) + AMP + L-tyrosyl-tRNA(Tyr) <-> ATP + L-tyrosine zwitterion + tRNA(Tyr)  (intracellular)
   Genes: CL1_RS08730 [CL1_1689]
   KEGG R02918

21. L-proline:tRNA(Pro) ligase (AMP-forming) (MNXR39691_i), EC 6.1.1.15
   H(+) + diphosphate(3-) + AMP + L-prolyl-tRNA(Pro) <-> L-proline + ATP + tRNA(Pro)  (intracellular)
   Genes: proS [CL1_0119]
   KEGG R03661

Genes: CL1_RS02095, ileS, CL1_RS03310, asnS, hisS, pheT, pheS, CL1_RS00905, cysS, glyS, aspS, serS, metG, CL1_RS10415, alaS, lysS, leuS, CL1_RS01550, CL1_RS05360, CL1_RS08730, proS, gatD, gatE